Path2Models BMID000000141611: Geraniol degradation
Organism: Xanthomonas oryzae pv. oryzae (strain KACC10331 / KXO85)
6 reactions and 6 genes.
The model assigns no subsystems; reactions are grouped by the KEGG pathway of their KEGG reaction, so a group may be only a fragment of its pathway. Arrows are two-way because the pipeline did not curate directions.

1. 3-methylcrotonyl-CoA:acetyl-CoA C-acyltransferase (MNXR17834_i), EC 2.3.1.16
   CoA + 5-methyl-3-oxo-4-hexenoyl-CoA <-> acetyl-CoA(4-) + 3-methylbut-2-enoyl-CoA  (intracellular)
   Genes: XOO2538
   KEGG R08095

2. 7-methyl-3-oxo-6-octenoyl-CoA:acetyl-CoA C-acyltransferase (MNXR60653_i), EC 2.3.1.-, 2.3.1.16
   CoA + 7-methyl-3-oxooct-6-enoyl-CoA OK <-> acetyl-CoA(4-) + 5-methylhex-4-enoyl-CoA  (intracellular)
   Genes: XOO2538
   KEGG R08091

3. R08092 (MNXR60654_i), EC 1.3.99.-
   FADH2 + (2E)-5-methylhexa-2,4-dienoyl-CoA <-> 5-methylhex-4-enoyl-CoA + FAD  (intracellular)
   Genes: XOO1843 or XOO2019 or XOO2076
   KEGG R08092

4. 3-hydroxy-5-methylhex-4-enoyl-CoA:NAD+ oxidoreductase (MNXR17833_i), EC 1.1.1.35
   H(+) + NADH(2-) + 5-methyl-3-oxo-4-hexenoyl-CoA <-> 3-hydroxy-5-methylhex-4-enoyl-CoA + NAD(+)  (intracellular)
   Genes: XOO1848
   KEGG R08094

5. 3-hydroxy-5-methylhex-4-enoyl-CoA hydro-lyase (MNXR17832_i), EC 4.2.1.-, 4.2.1.17
   H2O + (2E)-5-methylhexa-2,4-dienoyl-CoA <-> 3-hydroxy-5-methylhex-4-enoyl-CoA  (intracellular)
   Genes: XOO1848
   KEGG R08093

6. 3-hydroxy-3-(4-methylpent-3-en-1-yl)glutaryl-CoA acetate-lyase (7-methyl-3-oxooct-6-enoyl-CoA-forming) (MNXR56735_i), EC 4.1.3.26, 4.1.3.4
   4 H(+) + acetate + 7-methyl-3-oxooct-6-enoyl-CoA OK <-> 4 H(+) + 3-hydroxy-3-(4-methylpent-3-en-1-yl)glutaryl-CoA(5-)  (intracellular)
   Genes: XOO2903
   KEGG R08090

Genes: XOO2538, XOO1848, XOO1843, XOO2019, XOO2076, XOO2903